One subsystem of Lactobacillus fermentum F-6 (Tjmoutinho/Lactobacillus), a genome-scale metabolic model of Limosilactobacillus fermentum: 7 reactions and 5 genes.
The model file names no subsystems; reactions are grouped by the subsystem or pathway that their identifiers have in BiGG, VMH, KEGG or MetaCyc, so a group may be only a fragment of its pathway.

1. D-erythrose 4-phosphate:NAD+ oxidoreductase, EC 1.2.1.72
   H2O + NAD + D-Erythrose4-phosphate → NADH + 2 H+ + 4-Phosphoerythronate  (cytosol)
   Genes: 767453_._3_._peg_._404

2. ATP:pyridoxal 5'-phosphotransferase, EC 2.7.1.35
   ATP + Pyridoxal ⇌ ADP + Pyridoxal phosphate + H+  (cytosol)
   Genes: 767453_._3_._peg_._1011 or 767453_._3_._peg_._1272

3. O-Phospho-4-hydroxy-L-threonine phospho-lyase (adding water), EC 4.2.3.1
   H2O + 4-(Phosphonooxy)-threonine → Phosphate + 4-Hydroxy-L-threonine  (cytosol)
   Genes: 767453_._3_._peg_._1270

4. ATP:pyridoxine 5'-phosphotransferase, EC 2.7.1.-, 2.7.1.35
   ATP + Pyridoxol ⇌ ADP + H+ + Pyridoxine phosphate  (cytosol)
   Genes: 767453_._3_._peg_._1011 or 767453_._3_._peg_._1272

5. ATP:pyridoxal 5'-phosphotransferase, EC 2.7.1.35
   ATP + PM ⇌ ADP + H+ + Pyridoxamine phosphate  (cytosol)
   Genes: 767453_._3_._peg_._1011 or 767453_._3_._peg_._1272

6. O-Phospho-4-hydroxy-L-threonine:2-oxoglutarate aminotransferase, EC 2.6.1.52
   2-Oxoglutarate + 4-(Phosphonooxy)-threonine ⇌ L-Glutamate + 2-Oxo-3-hydroxy-4-phosphobutanoate  (cytosol)
   Genes: 767453_._3_._peg_._804

7. Pyridoxal 5-phosphate synthase
   L-Glutamine + Glyceraldehyde3-phosphate + D-Ribulose5-phosphate → 3 H2O + Phosphate + Pyridoxal phosphate + L-Glutamate + H+  (cytosol)

Subsystem: Vitamin B6 metabolism